One subsystem of AGORA2 Escherichia coli 2862600, a genome-scale metabolic model of Escherichia coli 2862600, version 2.01: 6 reactions and 8 genes.

1. Carnityl-CoA dehydratse, EC 4.2.1.149
   L-Carnitinyl-CoA <-> crotonobetainyl-CoA + H2O  (cytosol)
   Genes: WP_001399872.1 or EC2862600_RS01365

2. 2,3-dihydroxybenzoate adenylate synthase, EC 2.7.7.58
   2,3-Dihydroxybenzoate + ATP + H+ -> (2,3-Dihydroxybenzoyl)adenylate + Diphosphate  (cytosol)
   Genes: EC2862600_RS04275

3. Protein arginine iminohydrolase
   L-Arginyl-Protein + H2O + H+ <-> Ammonium + Protein L-citrulline  (cytosol)
   Genes: EC2862600_RS03845

4. NADPH protein-disulfide oxidoreductase
   NADP+ + Protein dithiol <-> H+ + NADPH + Protein disulfide  (cytosol)
   Genes: EC2862600_RS24095

5. triphosphoribosyl-dephospho-CoA synthase
   ATP + Dephospho-CoA + H+ <-> Adenine + 2-(5-triphosphoribosyl)-3-dephospho-CoA  (cytosol)
   Genes: WP_001295473.1 or EC2862600_RS14450

6. Peptide-methionine thioredoxin-disulfide S-oxidoreductase
   H2O + Peptide-L-methionine + Oxidized thioredoxin <-> Peptide-L-methionine (R)-S-oxide + Reduced thioredoxin  (cytosol)
   Genes: EC2862600_RS10545

Subsystem: Others